One subsystem of Path2Models BMID000000140273, a genome-scale metabolic model of Bacillus amyloliquefaciens TA208: 2 reactions and 3 genes.
The model assigns no subsystems; reactions are grouped by the KEGG pathway of their KEGG reaction, so a group may be only a fragment of its pathway. Arrows are two-way because the pipeline did not curate directions.

1. L-tyrosine:2-oxoglutarate aminotransferase, EC 2.6.1.1, 2.6.1.5, 2.6.1.57, 2.6.1.9
   2-oxoglutarate + L-tyrosine zwitterion ⇌ 3-(4-hydroxyphenyl)pyruvate + L-glutamate  (intracellular)
   Genes: BAMTA208_04465 or BAMTA208_05785 or BAMTA208_05655

2. L-Tyrosine:oxygen oxidoreductase (deaminating), EC 1.4.3.2
   H(+) + H2O + dioxygen + L-tyrosine zwitterion ⇌ H(+) + NH4(+) + 3-(4-hydroxyphenyl)pyruvate + hydrogen peroxide  (intracellular)
   Genes: BAMTA208_04465 or BAMTA208_05655 or BAMTA208_05785

Genes: BAMTA208_04465, BAMTA208_05785, BAMTA208_05655

Subsystem: Isoquinoline alkaloid biosynthesis